Metabolic pathways - Rhodoferax sediminis CHu59-6-5 (part 7 of 9)
KEGG pathway rhf01100
Organism: Rhodoferax sediminis CHu59-6-5 (Prokaryotes > Bacteria > Betaproteobacteria > Rhodoferax)
Derived from the reference map by orthology, which does not show that the pathway is active here.

Further reactions:
- L-erythro-4-Hydroxyglutamate <=> L-1-Pyrroline-3-hydroxy-5-carboxylate. L-1-Pyrroline-3-hydroxy-5-carboxylate + NADP+ + 2 H2O <=> L-erythro-4-Hydroxyglutamate + NADPH + H+ (R04445, EC 1.2.1.88). Catalysed by RHH-type transcriptional regulator, proline utilization regulon repressor / proline dehydrogenase / delta 1-pyrroline-5-carboxylate dehydrogenase: EUB48_19665.
- L-erythro-4-Hydroxyglutamate <=> L-4-Hydroxyglutamate semialdehyde. L-erythro-4-Hydroxyglutamate + NADH + H+ <=> L-4-Hydroxyglutamate semialdehyde + NAD+ + H2O (R05051, EC 1.2.1.88). Catalysed by RHH-type transcriptional regulator, proline utilization regulon repressor / proline dehydrogenase / delta 1-pyrroline-5-carboxylate dehydrogenase: EUB48_19665.
- (4R)-4-Hydroxy-2-oxoglutarate <=> L-erythro-4-Hydroxyglutamate. D-Aspartate + (4R)-4-Hydroxy-2-oxoglutarate <=> Oxaloacetate + L-erythro-4-Hydroxyglutamate (R05053, EC 2.6.1.21). Catalysed by D-alanine transaminase: EUB48_20090.
- Glyoxylate <=> Glycolate. Glycolate + Acceptor <=> Glyoxylate + Reduced acceptor (R00476, EC 1.1.99.14). Catalysed by glycolate dehydrogenase FAD-linked subunit: EUB48_12050, EUB48_15110; glycolate dehydrogenase FAD-binding subunit: glcE; glycolate dehydrogenase iron-sulfur subunit: glcF.
- L-Serine + Glyoxylate <=> Glycine + Hydroxypyruvate. L-Serine + Pyruvate <=> Hydroxypyruvate + L-Alanine (R00585, EC 2.6.1.51). Catalysed by alanine-glyoxylate transaminase / serine-glyoxylate transaminase / serine-pyruvate transaminase: EUB48_09075.
- Hydroxypyruvate <=> 2-Hydroxy-3-oxopropanoate (R01394, EC 5.3.1.22). Catalysed by hydroxypyruvate isomerase: hyi (EUB48_11795).
- Glycine <=> L-Threonine. L-Threonine <=> Glycine + Acetaldehyde (R00751, EC 4.1.2.48). Catalysed by threonine aldolase: EUB48_01415.
- alpha-Aminopropiononitrile <=> Alanine. alpha-Aminopropiononitrile + 2 H2O <=> Alanine + Ammonia (R03542, EC 3.5.5.1). Catalysed by nitrilase: EUB48_12795.
- gamma-Amino-gamma-cyanobutanoate <=> Glutamate. gamma-Amino-gamma-cyanobutanoate + 2 H2O <=> Glutamate + Ammonia (R01887, EC 3.5.5.1). Catalysed by nitrilase: EUB48_12795.
- L-Aspartate <=> D-Aspartate (R00491, EC 5.1.1.13). Catalysed by aspartate racemase: EUB48_20600.
- Pyruvate <=> (S)-Lactate. (S)-Lactate + 2 Ferricytochrome c <=> Pyruvate + 2 Ferrocytochrome c + 2 H+ (R00196, EC 1.1.2.3). Catalysed by L-lactate dehydrogenase (cytochrome): EUB48_17625.
- Acetate <=> Acetyl-CoA. ATP + Acetate + CoA <=> ADP + Acetyl-CoA + Orthophosphate (R00229, EC 6.2.1.13). Catalysed by acetate---CoA ligase (ADP-forming): EUB48_15225, EUB48_15285, EUB48_16330.
- Acetate <=> Acetyl adenylate. ATP + Acetate <=> Diphosphate + Acetyl adenylate (R00316, EC 6.2.1.1). Catalysed by acetyl-CoA synthetase: EUB48_04620, acs, acsA, EUB48_16880.
- Acetyl adenylate <=> Acetyl-CoA. Acetyl adenylate + CoA <=> AMP + Acetyl-CoA (R00236, EC 6.2.1.1). Catalysed by acetyl-CoA synthetase: EUB48_04620, acs, acsA, EUB48_16880.
- Acetaldehyde <=> Acetate. Acetaldehyde + NAD+ + H2O <=> Acetate + NADH + H+ (R00710, EC 1.2.1.3). Catalysed by aldehyde dehydrogenase (NAD+): EUB48_09645, EUB48_15895; alcohol / (R,R)-butanediol / aldehyde dehydrogenase: EUB48_10555.
- Pyruvate <=> (R)-Lactate. (R)-Lactate + 2 Ferricytochrome c <=> Pyruvate + 2 Ferrocytochrome c + 2 H+ (R00197, EC 1.1.2.4). Catalysed by D-lactate dehydrogenase (cytochrome): EUB48_21000.
- Acetyl phosphate <=> Acetate. Acetyl phosphate + H2O <=> Acetate + Orthophosphate (R00317, EC 3.6.1.7). Catalysed by acylphosphatase: EUB48_04410.
- Pyruvate <=> L-Cysteine. L-Cysteine + H2O <=> Hydrogen sulfide + Pyruvate + Ammonia (R00782, EC 4.4.1.13). Catalysed by cysteine-S-conjugate beta-lyase: EUB48_11335.
- L-Cystine <=> Thiocysteine. L-Cystine + H2O <=> Pyruvate + Ammonia + Thiocysteine (R02408, EC 4.4.1.13). Catalysed by cysteine-S-conjugate beta-lyase: EUB48_11335.
- Pyruvate <=> D-Alanine. D-Alanine + 2-Oxoglutarate <=> Pyruvate + D-Glutamate (R01148, EC 2.6.1.21). Catalysed by D-alanine transaminase: EUB48_20090.
- D-Alanine <=> D-Alanyl-D-alanine. ATP + 2 D-Alanine <=> ADP + Orthophosphate + D-Alanyl-D-alanine (R01150, EC 6.3.2.4). Catalysed by D-alanine-D-alanine ligase: EUB48_18370.
- Pyruvate <=> D-Alanine. D-Amino acid + Pyruvate <=> 2-Oxo acid + D-Alanine (R01344, EC 2.6.1.21). Catalysed by D-alanine transaminase: EUB48_20090.
- Pyruvate <=> Mercaptopyruvate. Mercaptopyruvate + Thioredoxin <=> Hydrogen sulfide + Pyruvate + Thioredoxin disulfide (R03105, EC 2.8.1.2). Catalysed by thiosulfate/3-mercaptopyruvate sulfurtransferase: EUB48_06525.
- L-Cysteine + [Enzyme]-cysteine <=> [Enzyme]-S-sulfanylcysteine. [Enzyme]-cysteine + L-Cysteine <=> [Enzyme]-S-sulfanylcysteine + L-Alanine (R07460, EC 2.8.1.7). Catalysed by cysteine desulfurase: EUB48_11755.
- Sulfoacetaldehyde <=> Acetyl phosphate. Sulfoacetaldehyde + Orthophosphate <=> Acetyl phosphate + Sulfite (R05651, EC 2.3.3.15). Catalysed by sulfoacetaldehyde acetyltransferase: xsc (EUB48_15020).
- Taurine <=> Sulfoacetaldehyde. Taurine + H2O + 2 Ferricytochrome c <=> Sulfoacetaldehyde + Ammonia + 2 Ferrocytochrome c + 2 H+ (R01685, EC 1.4.2.-). Catalysed by taurine dehydrogenase small subunit: EUB48_14920; taurine dehydrogenase large subunit: EUB48_14925.
- Phosphoenolpyruvate <=> Pyruvate. Nucleoside triphosphate + Pyruvate <=> NDP + Phosphoenolpyruvate (R02320, EC 2.7.1.40). Catalysed by pyruvate kinase: pyk.
- Oxaloacetate <=> L-Aspartate. L-Aspartate + H2O + Oxygen <=> Oxaloacetate + Ammonia + Hydrogen peroxide (R00357, EC 1.4.3.16). Catalysed by L-aspartate oxidase: EUB48_12530, EUB48_15480.
- 2-Oxoglutarate <=> Succinyl-CoA. 2-Oxoglutarate + CoA + NAD+ <=> Succinyl-CoA + CO2 + NADH + H+ (R08549, EC 1.2.1.105). Catalysed by 2-oxoglutarate dehydrogenase E1 component: EUB48_11485; dihydrolipoyl dehydrogenase: lpdA; 2-oxoglutarate dehydrogenase E2 component (dihydrolipoamide succinyltransferase): odhB.
- (3S)-Citramalyl-CoA <=> Itaconyl-CoA. (3S)-Citramalyl-CoA <=> Itaconyl-CoA + H2O (R02491, EC 4.2.1.56). Catalysed by itaconyl-CoA hydratase: EUB48_16960.
- (3S)-Citramalyl-CoA <=> (S)-2-Methylmalate. Succinyl-CoA + (S)-2-Methylmalate <=> Succinate + (3S)-Citramalyl-CoA (R03154, EC 2.8.3.22). Catalysed by itaconate CoA-transferase: EUB48_08790.
- Succinate semialdehyde <=> 2,4-Dihydroxyhept-2-enedioate. Succinate semialdehyde + Pyruvate <=> 2,4-Dihydroxyhept-2-enedioate (R01647, EC 4.1.2.52). Catalysed by 4-hydroxy-2-oxoheptanedioate aldolase: hpaI (EUB48_20530).
- 4-Hydroxybutanoic acid <=> Succinate semialdehyde. 4-Hydroxybutanoic acid + NAD+ <=> Succinate semialdehyde + NADH + H+ (R01644, EC 1.1.1.61). Catalysed by 4-hydroxybutyrate dehydrogenase: EUB48_10405.
- 2-Methylpropanoyl-CoA <=> 2-Methylprop-2-enoyl-CoA. 2-Methylpropanoyl-CoA + Acceptor <=> 2-Methylprop-2-enoyl-CoA + Reduced acceptor (R02661, EC 1.3.8.1, 1.3.8.7). Catalysed by butyryl-CoA dehydrogenase: EUB48_02025; acyl-CoA dehydrogenase: EUB48_02165, EUB48_08785, EUB48_11060, EUB48_13230, EUB48_14380, EUB48_15240, EUB48_15355, EUB48_15875.
- 2-Methylprop-2-enoyl-CoA <=> (S)-3-Hydroxyisobutyryl-CoA. 2-Methylprop-2-enoyl-CoA + H2O <=> (S)-3-Hydroxyisobutyryl-CoA (R04224, EC 4.2.1.17). Catalysed by enoyl-CoA hydratase: EUB48_18165; 3-hydroxyacyl-CoA dehydrogenase / enoyl-CoA hydratase / 3-hydroxybutyryl-CoA epimerase: EUB48_11275.
- (S)-3-Hydroxyisobutyrate <=> (S)-Methylmalonate semialdehyde. (S)-3-Hydroxyisobutyrate + NAD+ <=> (S)-Methylmalonate semialdehyde + NADH + H+ (R05066, EC 1.1.1.31). Catalysed by 3-hydroxyisobutyrate dehydrogenase: EUB48_15825.
- (S)-Methylmalonate semialdehyde <=> Propanoyl-CoA. (S)-Methylmalonate semialdehyde + CoA + NAD+ <=> Propanoyl-CoA + CO2 + NADH + H+ (R00935, EC 1.2.1.27). Catalysed by malonate-semialdehyde dehydrogenase (acetylating) / methylmalonate-semialdehyde dehydrogenase: EUB48_01580, EUB48_20360.
- (S)-Methylmalonate semialdehyde <=> Methylmalonate. (S)-Methylmalonate semialdehyde + NAD+ + H2O <=> Methylmalonate + NADH + H+ (R03869, EC 1.2.1.3). Catalysed by aldehyde dehydrogenase (NAD+): EUB48_09645, EUB48_15895.
- (S)-Methylmalonate semialdehyde <=> L-3-Aminoisobutanoate. L-Alanine + (S)-Methylmalonate semialdehyde <=> Pyruvate + L-3-Aminoisobutanoate (R04187, EC 2.6.1.18). Catalysed by beta-alanine--pyruvate transaminase: EUB48_01575.
- 2-Methylpropanoyl-CoA <=> [Dihydrolipoyllysine-residue (2-methylpropanoyl)transferase] S-(2-methylpropanoyl)dihydrolipoyllysine. 2-Methylpropanoyl-CoA + Enzyme N6-(dihydrolipoyl)lysine <=> CoA + [Dihydrolipoyllysine-residue (2-methylpropanoyl)transferase] S-(2-methylpropanoyl)dihydrolipoyllysine (R02662, EC 2.3.1.168). Catalysed by 2-oxoisovalerate dehydrogenase E2 component (dihydrolipoyl transacylase): EUB48_11535.
- D-Phenylalanine <=> Phenylpyruvate. D-Phenylalanine + H2O + Quinone <=> Phenylpyruvate + Ammonia + Hydroquinone (R01374, EC 1.4.5.1). Catalysed by D-amino-acid dehydrogenase: EUB48_00910, EUB48_09225, EUB48_20835.
- Phenylpyruvate <=> 2-Hydroxyphenylacetate. Phenylpyruvate + Oxygen <=> 2-Hydroxyphenylacetate + CO2 (R01372, EC 1.13.11.27). Catalysed by 4-hydroxyphenylpyruvate dioxygenase: hppD.
- D-Phenylalanine <=> Phenylpyruvate. D-Phenylalanine + 2-Oxoglutarate <=> Phenylpyruvate + D-Glutamate (R01582, EC 2.6.1.21). Catalysed by D-alanine transaminase: EUB48_20090.
- 2-Phenylacetamide <=> Phenylacetic acid. 2-Phenylacetamide + H2O <=> Phenylacetic acid + Ammonia (R02540, EC 3.5.1.4). Catalysed by amidase: EUB48_19030.
- Benzene-1,2,4-triol <=> 2-Maleylacetate. Benzene-1,2,4-triol + Oxygen <=> 2-Maleylacetate (R03891, EC 1.13.11.37). Catalysed by hydroxyquinol 1,2-dioxygenase: EUB48_01185.
- Benzene-1,2,4-triol <=> 3-Hydroxy-cis,cis-muconate. Benzene-1,2,4-triol + Oxygen <=> 3-Hydroxy-cis,cis-muconate (R04061, EC 1.13.11.37). Catalysed by hydroxyquinol 1,2-dioxygenase: EUB48_01185.
- 2,5-Dihydroxybenzoate <=> Maleylpyruvate. 2,5-Dihydroxybenzoate + Oxygen <=> Maleylpyruvate (R02656, EC 1.13.11.4). Catalysed by gentisate 1,2-dioxygenase: gtdA (EUB48_12005).
- 3-Fumarylpyruvate <=> Fumarate + Pyruvate. 3-Fumarylpyruvate + H2O <=> Fumarate + Pyruvate (R01085, EC 3.7.1.20). Catalysed by fumarylpyruvate hydrolase: EUB48_12010.
- L-Phenylalanine <=> L-Tyrosine. Tetrahydrobiopterin + L-Phenylalanine + Oxygen <=> Dihydrobiopterin + L-Tyrosine + H2O (R01795, EC 1.14.16.1). Catalysed by phenylalanine-4-hydroxylase: EUB48_01915.
- 4-Hydroxyphenylacetate <=> 3,4-Dihydroxyphenylacetate. 4-Hydroxyphenylacetate + Oxygen + NADH + H+ <=> 3,4-Dihydroxyphenylacetate + NAD+ + H2O (R02698, EC 1.14.14.9). Catalysed by 4-hydroxyphenylacetate 3-monooxygenase: EUB48_08820.
- Ferulate <=> Feruloyl-CoA. Ferulate + CoA + ATP <=> Feruloyl-CoA + Products of ATP breakdown (R05744, EC 6.2.1.34). Catalysed by trans-feruloyl-CoA synthase: EUB48_13065.
- Itaconate <=> Itaconyl-CoA. ATP + Itaconate + CoA <=> ADP + Orthophosphate + Itaconyl-CoA (R02404, EC 6.2.1.5). Catalysed by succinyl-CoA synthetase alpha subunit: sucD; succinyl-CoA synthetase beta subunit: EUB48_00450, EUB48_16410.
- Itaconate <=> Itaconyl-CoA. Succinyl-CoA + Itaconate <=> Succinate + Itaconyl-CoA (R02407, EC 2.8.3.-). Catalysed by itaconate CoA-transferase: EUB48_08790.
- GTP <=> Guanosine 3'-diphosphate 5'-triphosphate. ATP + GTP <=> AMP + Guanosine 3'-diphosphate 5'-triphosphate (R00429, EC 2.7.6.5). Catalysed by GTP pyrophosphokinase: EUB48_09185; GTP diphosphokinase / guanosine-3',5'-bis(diphosphate) 3'-diphosphatase: EUB48_06160.
- Guanosine 3'-diphosphate 5'-triphosphate <=> Guanosine 3',5'-bis(diphosphate). Guanosine 3'-diphosphate 5'-triphosphate + H2O <=> Guanosine 3',5'-bis(diphosphate) + Orthophosphate (R03409, EC 3.6.1.11, 3.6.1.40). Catalysed by exopolyphosphatase / guanosine-5'-triphosphate,3'-diphosphate pyrophosphatase: ppx (EUB48_09425).
- Guanosine 3',5'-bis(diphosphate) <=> GDP. Guanosine 3',5'-bis(diphosphate) + H2O <=> GDP + Diphosphate (R00336, EC 3.1.7.2). Catalysed by GTP diphosphokinase / guanosine-3',5'-bis(diphosphate) 3'-diphosphatase: EUB48_06160.
- GDP <=> GTP. GTP + Pyruvate <=> GDP + Phosphoenolpyruvate (R00430, EC 2.7.1.40). Catalysed by pyruvate kinase: pyk.
- GTP <=> 3',5'-Cyclic GMP. GTP <=> 3',5'-Cyclic GMP + Diphosphate (R00434, EC 4.6.1.1). Catalysed by adenylate cyclase: EUB48_08755, EUB48_08925, EUB48_10310.
- Xanthosine 5'-phosphate <=> Xanthosine. Xanthosine 5'-phosphate + H2O <=> Xanthosine + Orthophosphate (R02719, EC 3.1.3.5). Catalysed by 5'-nucleotidase: EUB48_02750; 5'/3'-nucleotidase: surE.
- Xanthosine <=> Xanthine. Xanthosine + Orthophosphate <=> Xanthine + alpha-D-Ribose 1-phosphate (R02297, EC 2.4.2.1). Catalysed by purine/pyrimidine-nucleoside phosphorylase: EUB48_16840.
- dGTP <=> dGMP. dGTP + H2O <=> dGMP + Diphosphate (R01855, EC 3.6.1.-). Catalysed by XTP/dITP diphosphohydrolase: rdgB (EUB48_06195).
- dGTP <=> Deoxyguanosine. dGTP + H2O <=> Deoxyguanosine + Triphosphate (R01856, EC 3.1.5.1). Catalysed by dGTPase: EUB48_03825.
- Deoxyguanosine <=> dGMP. dGMP + H2O <=> Deoxyguanosine + Orthophosphate (R01968, EC 3.1.3.5). Catalysed by 5'-nucleotidase: EUB48_02750; 5'/3'-nucleotidase: surE.
- Dihydrofolate <=> Folate. Dihydrofolate + NAD+ <=> Folate + NADH + H+ (R02235, EC 1.5.1.3). Catalysed by dihydrofolate reductase: EUB48_06920.
- Folate <=> Tetrahydrofolate. Tetrahydrofolate + 2 NAD+ <=> Folate + 2 NADH + 2 H+ (R00937, EC 1.5.1.3). Catalysed by dihydrofolate reductase: EUB48_06920.
- Tetrahydrofolate <=> 10-Formyltetrahydrofolate. 10-Formyltetrahydrofolate + H2O <=> Formate + Tetrahydrofolate (R00944, EC 3.5.1.10). Catalysed by formyltetrahydrofolate deformylase: purU (EUB48_19610).
- Folinic acid <=> 5,10-Methenyltetrahydrofolate. ATP + Folinic acid + H+ <=> ADP + Orthophosphate + 5,10-Methenyltetrahydrofolate (R02301, EC 6.3.3.2). Catalysed by 5-formyltetrahydrofolate cyclo-ligase: EUB48_02530.
- Tetrahydrofolate <=> 10-Formyltetrahydrofolate. L-Methionyl-tRNA + 10-Formyltetrahydrofolate <=> Tetrahydrofolate + N-Formylmethionyl-tRNA (R03940, EC 2.1.2.9). Catalysed by methionyl-tRNA formyltransferase: EUB48_00820.
- Tetrahydrofolate <=> 5,10-Methenyltetrahydrofolate. 5'-Phosphoribosylglycinamide + 5,10-Methenyltetrahydrofolate + H2O <=> 5'-Phosphoribosyl-N-formylglycinamide + Tetrahydrofolate (R04326, EC 2.1.2.2). Catalysed by phosphoribosylglycinamide formyltransferase 1: EUB48_05600.
- Folate <=> Tetrahydrofolate. Tetrahydrofolate + 2 NADP+ <=> Folate + 2 NADPH + 2 H+ (R00940, EC 1.5.1.3). Catalysed by dihydrofolate reductase: EUB48_06920.
- Dihydrofolate <=> Folate. Dihydrofolate + NADP+ <=> Folate + NADPH + H+ (R02236, EC 1.5.1.3). Catalysed by dihydrofolate reductase: EUB48_06920.
- L-Methionine <=> Methanethiol. O-Acetyl-L-homoserine + Methanethiol <=> L-Methionine + Acetate (R00651, EC 2.5.1.49). Catalysed by O-acetylhomoserine (thiol)-lyase: EUB48_02305, EUB48_07035.
- Thiosulfate <=> Sulfite. Thiosulfate + Cyanide ion <=> Sulfite + Thiocyanate (R01931, EC 2.8.1.1). Catalysed by thiosulfate/3-mercaptopyruvate sulfurtransferase: EUB48_06525.
- P1,P4-Bis(5'-adenosyl)tetraphosphate <=> ADP. P1,P4-Bis(5'-adenosyl)tetraphosphate + H2O <=> 2 ADP (R00125, EC 3.6.1.41). Catalysed by bis(5'-nucleosyl)-tetraphosphatase (symmetrical): EUB48_17030.
- AMP <=> Adenine. AMP + H2O <=> Adenine + D-Ribose 5-phosphate (R00182, EC 3.2.2.4). Catalysed by AMP nucleosidase: EUB48_19150.
- AMP <=> Adenosine. ATP + Adenosine <=> ADP + AMP (R00185, EC 2.7.1.20). Catalysed by adenosine kinase: EUB48_18240.
- Adenosine <=> Adenine. Adenosine + Orthophosphate <=> Adenine + alpha-D-Ribose 1-phosphate (R01561, EC 2.4.2.1). Catalysed by purine-nucleoside/S-methyl-5'-thioadenosine phosphorylase / adenosine deaminase: pgeF; purine/pyrimidine-nucleoside phosphorylase: EUB48_16840.
- AMP <=> Adenine. AMP + Diphosphate <=> Adenine + 5-Phospho-alpha-D-ribose 1-diphosphate (R00190, EC 2.4.2.7). Catalysed by adenine phosphoribosyltransferase: EUB48_00045.
- ATP <=> 3',5'-Cyclic AMP. ATP <=> 3',5'-Cyclic AMP + Diphosphate (R00089, EC 4.6.1.1). Catalysed by adenylate cyclase: EUB48_08755, EUB48_08925, EUB48_10310.
- dATP <=> dADP. dATP + Pyruvate <=> dADP + Phosphoenolpyruvate (R01138, EC 2.7.1.40). Catalysed by pyruvate kinase: pyk.
- dADP <=> dAMP. ATP + dAMP <=> ADP + dADP (R01547, EC 2.7.4.3). Catalysed by adenylate kinase: EUB48_11000.
- dAMP <=> Deoxyadenosine. dAMP + H2O <=> Deoxyadenosine + Orthophosphate (R02088, EC 3.1.3.5). Catalysed by 5'-nucleotidase: EUB48_02750; 5'/3'-nucleotidase: surE.
- S-Sulfanylglutathione <=> Sulfite. S-Sulfanylglutathione + Oxygen + H2O <=> Glutathione + Sulfite (R08678, EC 1.13.11.18). Catalysed by sulfur dioxygenase: EUB48_19050.
- Sulfite <=> Sulfate. Sulfite + Quinone + H2O <=> Sulfate + Hydroquinone (R11487, EC 1.8.5.6). Catalysed by sulfite dehydrogenase (quinone) subunit SoeA: EUB48_15005; sulfite dehydrogenase (quinone) subunit SoeB: EUB48_15000.
- L-Methionine <=> L-Methionine S-oxide. L-Methionine + Thioredoxin disulfide + H2O <=> L-Methionine S-oxide + Thioredoxin (R02025, EC 1.8.4.14). Catalysed by L-methionine (R)-S-oxide reductase: EUB48_01385.
- Cob(I)yrinate a,c diamide <=> Adenosyl cobyrinate a,c diamide. Cob(I)yrinate a,c diamide + ATP <=> Adenosyl cobyrinate a,c diamide + Triphosphate (R05220, EC 2.5.1.17). Catalysed by cob(I)alamin adenosyltransferase: EUB48_20995; cob(I)alamin adenosyltransferase: cobO.
- 1-(5'-Phosphoribosyl)-5-amino-4-imidazolecarboxamide <=> 5-Amino-4-imidazolecarboxyamide. 1-(5'-Phosphoribosyl)-5-amino-4-imidazolecarboxamide + Diphosphate <=> 5-Amino-4-imidazolecarboxyamide + 5-Phospho-alpha-D-ribose 1-diphosphate (R04378, EC 2.4.2.7). Catalysed by adenine phosphoribosyltransferase: EUB48_00045.
- Hypoxanthine <=> Adenine. Adenine + H2O <=> Hypoxanthine + Ammonia (R01244, EC 3.5.4.2). Catalysed by adenine deaminase: EUB48_17110.
- IMP <=> GMP. IMP + Ammonia + NADP+ <=> GMP + NADPH + H+ (R01134, EC 1.7.1.7). Catalysed by GMP reductase: EUB48_06450.
- Dimethylallyl diphosphate <=> tRNA containing 6-isopentenyladenosine. Dimethylallyl diphosphate + tRNA adenine <=> Diphosphate + tRNA containing 6-isopentenyladenosine (R01122, EC 2.5.1.75). Catalysed by tRNA dimethylallyltransferase: miaA (EUB48_13745).
- 3-Methyl-2-oxobutanoic acid <=> L-Valine. L-Valine + Pyruvate <=> 3-Methyl-2-oxobutanoic acid + L-Alanine (R01215, EC 2.6.1.66). Catalysed by alanine-synthesizing transaminase: EUB48_12310.
- 3-Methyl-2-oxobutanoic acid <=> [Dihydrolipoyllysine-residue (2-methylpropanoyl)transferase] S-(2-methylpropanoyl)dihydrolipoyllysine. 3-Methyl-2-oxobutanoic acid + Enzyme N6-(lipoyl)lysine <=> [Dihydrolipoyllysine-residue (2-methylpropanoyl)transferase] S-(2-methylpropanoyl)dihydrolipoyllysine + CO2 (R01701, EC 1.2.4.4). Catalysed by 2-oxoisovalerate dehydrogenase E1 component subunit alpha: EUB48_11545; 2-oxoisovalerate dehydrogenase E1 component subunit beta: EUB48_11540.
- 2-Oxobutanoate <=> 2-(alpha-Hydroxypropyl)thiamine diphosphate. 2-Oxobutanoate + Thiamin diphosphate <=> 2-(alpha-Hydroxypropyl)thiamine diphosphate + CO2 (R10996, EC 1.2.4.4). Catalysed by 2-oxoisovalerate dehydrogenase E1 component subunit alpha: EUB48_11545; 2-oxoisovalerate dehydrogenase E1 component subunit beta: EUB48_11540.
- 2-(alpha-Hydroxypropyl)thiamine diphosphate <=> Enzyme N6-(S-propyldihydrolipoyl)lysine. 2-(alpha-Hydroxypropyl)thiamine diphosphate + Enzyme N6-(lipoyl)lysine <=> Enzyme N6-(S-propyldihydrolipoyl)lysine + Thiamin diphosphate (R10997, EC 1.2.4.4). Catalysed by 2-oxoisovalerate dehydrogenase E1 component subunit alpha: EUB48_11545; 2-oxoisovalerate dehydrogenase E1 component subunit beta: EUB48_11540.
- (S)-3-Methyl-2-oxopentanoic acid <=> [Dihydrolipoyllysine-residue (2-methylpropanoyl)transferase] S-(2-methylbutanoyl)dihydrolipoyllysine. (S)-3-Methyl-2-oxopentanoic acid + Enzyme N6-(lipoyl)lysine <=> [Dihydrolipoyllysine-residue (2-methylpropanoyl)transferase] S-(2-methylbutanoyl)dihydrolipoyllysine + CO2 (R04225, EC 1.2.4.4). Catalysed by 2-oxoisovalerate dehydrogenase E1 component subunit alpha: EUB48_11545; 2-oxoisovalerate dehydrogenase E1 component subunit beta: EUB48_11540.
- (S)-2-Methylbutanoyl-CoA <=> [Dihydrolipoyllysine-residue (2-methylpropanoyl)transferase] S-(2-methylbutanoyl)dihydrolipoyllysine. (S)-2-Methylbutanoyl-CoA + Enzyme N6-(dihydrolipoyl)lysine <=> CoA + [Dihydrolipoyllysine-residue (2-methylpropanoyl)transferase] S-(2-methylbutanoyl)dihydrolipoyllysine (R03174, EC 2.3.1.168). Catalysed by 2-oxoisovalerate dehydrogenase E2 component (dihydrolipoyl transacylase): EUB48_11535.
- D-Fructose <=> D-Fructose 6-phosphate. ATP + D-Fructose <=> ADP + D-Fructose 6-phosphate (R00760, EC 2.7.1.4). Catalysed by fructokinase: EUB48_05895, EUB48_07300.
- D-Fructose 1-phosphate <=> Glycerone phosphate. D-Fructose 1-phosphate <=> Glycerone phosphate + D-Glyceraldehyde (R02568, EC 4.1.2.13). Catalysed by fructose-bisphosphate aldolase, class II: EUB48_00845.
- D-Mannose <=> D-Mannose 6-phosphate. Protein N(pi)-phospho-L-histidine + D-Mannose <=> Protein histidine + D-Mannose 6-phosphate (R02630, EC 2.7.1.191). Catalysed by mannose PTS system EIIA component: EUB48_20130.
- beta-D-Glucose <=> beta-D-Glucose 6-phosphate. ATP + beta-D-Glucose <=> ADP + beta-D-Glucose 6-phosphate (R01600, EC 2.7.1.2). Catalysed by glucokinase: EUB48_02480.
- CTP <=> CMP. CTP + H2O <=> CMP + Diphosphate (R00515, EC 3.6.1.-). Catalysed by nucleoside triphosphate pyrophosphatase: EUB48_10825.
- CMP <=> Cytidine. CMP + H2O <=> Cytidine + Orthophosphate (R00511, EC 3.1.3.5). Catalysed by 5'-nucleotidase: EUB48_02750; 5'/3'-nucleotidase: surE.
- Cytidine <=> Cytosine. Cytidine + Orthophosphate <=> Cytosine + alpha-D-Ribose 1-phosphate (R02296, EC 2.4.2.2). Catalysed by purine/pyrimidine-nucleoside phosphorylase: EUB48_16840.
- dCTP <=> dUTP. dCTP + H2O <=> dUTP + Ammonia (R02325, EC 3.5.4.13). Catalysed by dCTP deaminase: EUB48_17095.
- dUDP <=> dUMP. ATP + dUMP <=> ADP + dUDP (R02098, EC 2.7.4.9). Catalysed by dTMP kinase: EUB48_10375.
- D-Lysine <=> 6-Amino-2-oxohexanoate. D-Lysine + 2-Oxo acid <=> 6-Amino-2-oxohexanoate + D-Amino acid (R02851, EC 2.6.1.21). Catalysed by D-alanine transaminase: EUB48_20090.
- L-Pipecolate <=> Delta1-Piperideine-2-carboxylate. L-Pipecolate + NAD+ <=> Delta1-Piperideine-2-carboxylate + NADH + H+ (R02201, EC 1.5.1.1). Catalysed by 1-piperideine-2-carboxylate/1-pyrroline-2-carboxylate reductase [NAD(P)H]: EUB48_17055.
- D-Serine <=> Pyruvate. D-Serine <=> Pyruvate + Ammonia (R00221, EC 4.3.1.18). Catalysed by D-serine dehydratase: dsdA (EUB48_09995).
- L-Serine <=> Dehydroalanine. L-Serine <=> Dehydroalanine + H2O (R00590, EC 4.3.1.17). Catalysed by L-serine dehydratase: EUB48_20115.
- L-Serine <=> 5,10-Methylenetetrahydromethanopterin. L-Serine + 5,6,7,8-Tetrahydromethanopterin <=> 5,10-Methylenetetrahydromethanopterin + Glycine + H2O (R09099, EC 2.1.2.1). Catalysed by glycine hydroxymethyltransferase: EUB48_07720.
- D-Glycerate <=> 2-Hydroxy-3-oxopropanoate. D-Glycerate + NAD+ <=> 2-Hydroxy-3-oxopropanoate + NADH + H+ (R01745, EC 1.1.1.60). Catalysed by 2-hydroxy-3-oxopropionate reductase: EUB48_11800.
- D-Glycerate <=> 2-Hydroxy-3-oxopropanoate. D-Glycerate + NADP+ <=> 2-Hydroxy-3-oxopropanoate + NADPH + H+ (R01747, EC 1.1.1.60). Catalysed by 2-hydroxy-3-oxopropionate reductase: EUB48_11800.
- N-Acetyl-D-glucosamine <=> N-Acetyl-alpha-D-glucosamine 1-phosphate. N-Acetyl-D-glucosamine + ATP <=> N-Acetyl-alpha-D-glucosamine 1-phosphate + ADP (R08968, EC 2.7.1.162, 2.7.1.-). Catalysed by N-acetylmuramate 1-kinase: EUB48_00160.
- Chitobiose <=> N-Acetyl-D-glucosamine. Chitobiose + H2O <=> 2 N-Acetyl-D-glucosamine (R00022, EC 3.2.1.52). Catalysed by beta-N-acetylhexosaminidase: nagZ (EUB48_17410).
- Uroporphyrinogen I <=> Coproporphyrinogen I. Uroporphyrinogen I <=> Coproporphyrinogen I + 4 CO2 (R04972, EC 4.1.1.37). Catalysed by uroporphyrinogen decarboxylase: EUB48_01670.
- Heme <=> Heme O. Heme + H2O + trans,trans-Farnesyl diphosphate <=> Heme O + Diphosphate (R07411, EC 2.5.1.141). Catalysed by heme o synthase: EUB48_17785.
- Heme O <=> Heme A. Heme O + H2O + 2 Acceptor <=> Heme A + 2 Reduced acceptor (R07412, EC 1.17.99.9). Catalysed by heme a synthase: EUB48_17790.
- L-Proline <=> 1-Pyrroline-2-carboxylate. L-Proline + NAD+ <=> 1-Pyrroline-2-carboxylate + NADH + H+ (R01246, EC 1.5.1.1). Catalysed by 1-piperideine-2-carboxylate/1-pyrroline-2-carboxylate reductase [NAD(P)H]: EUB48_17055.
- L-Proline <=> 1-Pyrroline-2-carboxylate. L-Proline + NADP+ <=> 1-Pyrroline-2-carboxylate + NADPH + H+ (R01249, EC 1.5.1.1). Catalysed by 1-piperideine-2-carboxylate/1-pyrroline-2-carboxylate reductase [NAD(P)H]: EUB48_17055.
- L-Proline <=> Hydroxyproline. L-Proline + 2-Oxoglutarate + Oxygen <=> Hydroxyproline + Succinate + CO2 (R01252, EC 1.14.11.2). Catalysed by prolyl 4-hydroxylase: EUB48_17720.
- Hydroxyproline <=> L-1-Pyrroline-3-hydroxy-5-carboxylate. Hydroxyproline + NAD+ <=> L-1-Pyrroline-3-hydroxy-5-carboxylate + NADH + H+ (R03291, EC 1.5.1.2). Catalysed by pyrroline-5-carboxylate reductase: EUB48_19470.
- Hydroxyproline <=> L-1-Pyrroline-3-hydroxy-5-carboxylate. Hydroxyproline + NADP+ <=> L-1-Pyrroline-3-hydroxy-5-carboxylate + NADPH + H+ (R03293, EC 1.5.1.2). Catalysed by pyrroline-5-carboxylate reductase: EUB48_19470.
- alpha-D-Ribose 1-phosphate <=> D-Ribose 5-phosphate (R01057, EC 5.4.2.2). Catalysed by phosphoglucomutase: EUB48_05760.
- UMP <=> UTP. UTP + H2O <=> UMP + Diphosphate (R00662, EC 3.6.1.-). Catalysed by nucleoside triphosphate pyrophosphatase: EUB48_10825; UTP pyrophosphatase: EUB48_17405.
- UMP <=> Uridine. UMP + H2O <=> Uridine + Orthophosphate (R00963, EC 3.1.3.5). Catalysed by 5'-nucleotidase: EUB48_02750; 5'/3'-nucleotidase: surE.
- UMP <=> Uracil. UMP + Diphosphate <=> Uracil + 5-Phospho-alpha-D-ribose 1-diphosphate (R00966, EC 2.4.2.9). Catalysed by uracil phosphoribosyltransferase: EUB48_10880; pyrimidine operon attenuation protein / uracil phosphoribosyltransferase: pyrR (EUB48_18015).
- Riboflavin <=> FMN. FMN + H2O <=> Riboflavin + Orthophosphate (R00548, EC 3.1.3.102). Catalysed by FMN hydrolase / 5-amino-6-(5-phospho-D-ribitylamino)uracil phosphatase: EUB48_08295.
- Thiamin diphosphate <=> Thiamin monophosphate. Thiamin diphosphate + H2O <=> Thiamin monophosphate + Orthophosphate (R00615, EC 3.6.1.-). Catalysed by ribosome biogenesis GTPase / thiamine phosphate phosphatase: rsgA.
- Thiamin diphosphate <=> Thiamin triphosphate. Thiamin diphosphate + ADP <=> Thiamin triphosphate + AMP (R11319, EC 2.7.4.3). Catalysed by adenylate kinase: EUB48_11000.
- Inositol 1-phosphate <=> myo-Inositol. Inositol 1-phosphate + H2O <=> myo-Inositol + Orthophosphate (R01185, EC 3.1.3.25). Catalysed by myo-inositol-1(or 4)-monophosphatase: EUB48_14285.
- Menaquinone <=> Menaquinol. Menaquinone + H+ + NADH <=> Menaquinol + NAD+ (R02964, EC 1.6.5.2). Catalysed by NAD(P)H dehydrogenase (quinone): EUB48_07605.
- 3,4-Dihydroxybenzoate <=> 4-Carboxy-2-hydroxymuconate semialdehyde. 3,4-Dihydroxybenzoate + Oxygen <=> 4-Carboxy-2-hydroxymuconate semialdehyde (R01632, EC 1.13.11.8). Catalysed by protocatechuate 4,5-dioxygenase, alpha chain: EUB48_07540, ligA (EUB48_12930); protocatechuate 4,5-dioxygenase, beta chain: EUB48_07545, EUB48_12925.
